EMBL GEMs Turicimonas muris YL45, a genome-scale metabolic model of Turicimonas muris YL45: subsystems with one or two reactions
The model file names no subsystems; reactions are grouped by the subsystem or pathway that their identifiers have in BiGG, VMH, KEGG or MetaCyc, so a group may be only a fragment of its pathway.

- H+ [periplasm] + 3 Hydroxyphenylacetic acid [periplasm] → H+ [cytosol] + 3 Hydroxyphenylacetic acid [cytosol]. HPA permease, encoded by I5Q81_RS07920 [WP_066595133_1].
- H+ + Nicotinamide adenine dinucleotide - reduced + O2 + 3 Hydroxyphenylacetic acid → H2O + Nicotinamide adenine dinucleotide + 3-4-Dihydroxyphenylacetate in the cytosol. HPA monooxygenase (EC 1.14.14.9), encoded by thiM [WP_066590927_1] and thiD [WP_066594096_1].
Subsystem: Aromatic Acid Breakdown

- Acetyl-CoA + Decanoyl CoA ⇌ 3-Oxododecanoyl-CoA + Coenzyme A in the cytosol. Acetyl CoA C acyltransferase  decanoyl CoA (EC 2.3.1.16), no gene assigned.
- Nicotinamide adenine dinucleotide + Decanoyl CoA ⇌ Trans-Dec-2-enoyl-CoA + H+ + Nicotinamide adenine dinucleotide - reduced in the cytosol. Acyl CoA dehydrogenase  decanoyl CoA (EC 1.1.1, 1.3.99.3), no gene assigned.
Subsystem: Lipids

- Acetate + ATP + Coenzyme A → Acetyl-CoA + AMP + Diphosphate in the cytosol. Acetyl-CoA synthetase (EC 6.2.1.1), no gene assigned.
- L-Lactate ⇌ D-Lactate in the cytosol. Lactate racemase (EC 5.1.2.1), encoded by I5Q81_RS03965 [WP_066593876_1].
Subsystem: Pyruvate metabolism

- ATP + Deoxycytidine → ADP + DCMP + H+ in the cytosol. Deoxycytidine kinase (EC 2.7.1.145, 2.7.1.213, 2.7.1.74), no gene assigned.
Subsystem: Nucleotides and nucleic acids

- 5-amino-1-(5-phospho-D-ribosyl)imidazole + ATP + CO2 + H2O → 5-amino-1-(5-phospho-D-ribosyl)imidazole-4-carboxylate + ADP + 2 H+ + Phosphate in the cytosol. Phosphoribosylaminoimidazole carboxylase  ATP dependent, encoded by I5Q81_RS10225 [WP_066590915_1] and purE [WP_066590917_1].
Subsystem: Purine metabolism (De novo)

- 2-Oxoglutarate + D-Alanine ⇌ D-Glutamate + Pyruvate in the cytosol. D-alanine transaminase (EC 2.6.1.21), no gene assigned.
Subsystem: Stickland Reaction

- Allantoin [extracellular space] + H+ [extracellular space] ⇌ Allantoin [cytosol] + H+ [cytosol]. Allantoin transport in via proton symport, no gene assigned.
- ATP + Deoxyguanosine → ADP + DGMP + H+ in the cytosol. Deoxyguanosine kinase (EC 2.7.1.113, 2.7.1.145, 2.7.1.74), no gene assigned.
Subsystem: Purine metabolism

- CMP + CTP ⇌ 2 CDP in the cytosol. Adenylate kinase, encoded by adk [WP_066590823_1].
- CTP + DCMP ⇌ CDP + DCDP in the cytosol. Adenylate kinase, encoded by adk [WP_066590823_1].
Subsystem: Nucleotides

- DCMP + H+ + H2O ⇌ DUMP + Ammonium in the cytosol. DCMP deaminase (EC 3.5.4.12), encoded by I5Q81_RS00540 [WP_066595708_1].
- H2O + UTP → H+ + Phosphate + UDP in the cytosol. Nucleoside-triphosphatase (UTP) (EC 3.6.1.5), encoded by I5Q81_RS11065 [WP_066591193_1].
Subsystem: Pyrimidine metabolism

- GTP + 3 H2O → Formate + 2 H+ + Diphosphate + 2 5 Diamino 6 hydroxy 4 5 phosphoribosylamino pyrimidine in the cytosol. GTP cyclohydrolase II, no gene assigned.
- H+ + H2O + 2 5 Diamino 6 hydroxy 4 5 phosphoribosylamino pyrimidine → 5-Amino-6-(5'-phosphoribosylamino)uracil + Ammonium in the cytosol. Diaminohydroxyphosphoribosylaminopyrimidine deaminase, encoded by ribD [WP_066595244_1].
Subsystem: Riboflavin metabolism

- ATP + Coenzyme A + Hexadecanoate (n-C16:0) → AMP + Palmitoyl-CoA (n-C16:0CoA) + Diphosphate in the cytosol. Fatty acid  CoA ligase  hexadecanoate (EC 6.2.1.3), encoded by WP_066591764.1 or I5Q81_RS05100 [WP_066594208_1].
Subsystem: Fatty acid activation

- D-Fructose 1-phosphate ⇌ Dihydroxyacetone phosphate + D-Glyceraldehyde in the cytosol. D Fructose 1 phosphate D glyceraldehyde 3 phosphate lyase (EC 4.1.2.13), encoded by fba [WP_066590891_1].
- GTP + H+ + D-Mannose 1-phosphate → GDP-D-mannose + Diphosphate in the cytosol. Mannose 1 phosphate guanylyltransferase (EC 2.7.7.13), encoded by murU [WP_066594064_1].
Subsystem: Fructose and mannose metabolism

- Flavin adenine dinucleotide oxidized + Glycerol 3-phosphate → Dihydroxyacetone phosphate + Flavin adenine dinucleotide reduced in the cytosol. Glycerol-3-phosphate dehydrogenase (FAD) (EC 1.1.99.5), encoded by I5Q81_RS04325 [WP_066593987_1].
Subsystem: Central Metabolism

- Alpha-D-Galactose 1-phosphate + H+ + UTP ⇌ Diphosphate + UDPgalactose in the cytosol. Galactose 1 phosphate uridylyltransferase (EC 2.7.7.64), no gene assigned.
Subsystem: Galactose metabolism

- 4-Aminobutanoate [cytosol] + L-Glutamate [extracellular space] ⇌ L-Glutamate [cytosol] + 4-Aminobutanoate [extracellular space]. 4-aminobutyrate/glutamate antiport, encoded by WP_066595965.1.
Subsystem: Putative Transporters

- 2 Glyoxylate + H+ → CO2 + 2 Hydroxy 3 oxopropanoate in the cytosol. Glyoxalate carboligase (EC 4.1.1.47), no gene assigned.
- (R)-Glycerate + Nicotinamide adenine dinucleotide ⇌ H+ + Nicotinamide adenine dinucleotide - reduced + 2 Hydroxy 3 oxopropanoate in the cytosol. 2 hydroxy 3 oxopropionate reductase  NAD (EC 1.1.1, 1.1.1.60), encoded by I5Q81_RS12795 [WP_066591981_1].
Subsystem: Carbohydrates and related molecules

- D-Glyceraldehyde + H2O + Nicotinamide adenine dinucleotide → (R)-Glycerate + 2 H+ + Nicotinamide adenine dinucleotide - reduced in the cytosol. D-Glyceraldehyde dehydrogenase (EC 1.2.1.3), no gene assigned.
Subsystem: Glycerolipid metabolism

- Glycolate + O2 → Glyoxylate + Hydrogen peroxide in the cytosol. Glycolate oxidase (EC 1.1.3.15), encoded by WP_084081623.1.
- Glyoxylate + L-Serine ⇌ Glycine + Hydroxypyruvate in the cytosol. Serine-glyoxilate aminotransferase (EC 2.6.1.45), no gene assigned.
Subsystem: Glyoxylate and dicarboxylate metabolism

- CO2 + H2O ⇌ H+ + Bicarbonate in the cytosol. HCO3 equilibration reaction (EC 4.2.1.1), encoded by I5Q81_RS05810 [WP_066594453_1] (can also be spontaneous).
Subsystem: Butanoate metabolism

- Menaquinol 8 + 2 Pyruvate + Dihydrolipoyl carrier protein LarG ⇌ 2 D-Lactate + Menaquinone 8 + Lipoyl carrier protein LarG in the cytosol. Lactate dehydrogenase, no gene assigned.
Subsystem: Anaplerotic Pathway

- Nicotinamide adenine dinucleotide + Dihydrolipoyl carrier protein LarG → H+ + Nicotinamide adenine dinucleotide - reduced + Lipoyl carrier protein LarG in the cytosol. Dihydrolipoamide dehydrogenase, no gene assigned.
- L-Serine → H+ + Pyruvate + Ammonia in the cytosol. SER AL (EC 4.3.1.19), encoded by ilvA [WP_066594381_1].
Subsystem: Glycine, serine and threonine metabolism

- H+ + H2O + 5-Methylcytosine ⇌ Ammonium + Thymine in the cytosol. 5-Methylcytosine aminohydrolase (EC 3.5.4.1), encoded by WP_084081607.1.
Subsystem: Nucleotide Metabolism

- 2-C-methyl-D-erythritol 2,4-cyclodiphosphate + H+ → 1-hydroxy-2-methyl-2-(E)-butenyl 4-diphosphate + H2O in the cytosol. 2C-methyl-D-erythritol 2,4 cyclodiphosphate dehydratase, encoded by WP_084081586.1.
Subsystem: Polyprenyl Metabolism

- 2-C-methyl-D-erythritol 2,4-cyclodiphosphate + Nicotinamide adenine dinucleotide phosphate - reduced → 1-hydroxy-2-methyl-2-(E)-butenyl 4-diphosphate + H2O + Nicotinamide adenine dinucleotide phosphate in the cytosol. 2C-methyl-D-erythritol 2,4 cyclodiphosphate dehydratase, encoded by WP_084081586.1.
Subsystem: Terpenoid backbone biosynthesis

- 3 H2O + 3 Nicotinamide adenine dinucleotide phosphate + Methanethiol ⇌ 4 H+ + Methanesulfonate + 3 Nicotinamide adenine dinucleotide phosphate - reduced in the cytosol. Metanesulfonate reductase  NADPH2 (EC 1.8.2.2), no gene assigned.
Subsystem: Sulfur metabolism

- H+ + Nicotinamide adenine dinucleotide - reduced + Menaquinone 7 → Nicotinamide adenine dinucleotide + Menaquinol 7 in the cytosol. NADH dehydrogenase  Menaquinone 7  no proton, encoded by WP_084081589.1.
- 2 H+ [cytosol] + Nitrate [cytosol] + Menaquinol 7 [cytosol] → H2O [cytosol] + Nitrite [cytosol] + 2 H+ [extracellular space] + Menaquinone 7 [cytosol]. Nitrate reductase, no gene assigned.
Subsystem: Membrane bioenergetics

- H+ + Nicotinamide adenine dinucleotide phosphate - reduced + Menaquinone 6 → Nicotinamide adenine dinucleotide phosphate + Menaquinol 6 in the cytosol. NADPHQR, encoded by I5Q81_RS11680 [WP_066591408_1].
Subsystem: Respiratory chain

- ATP + Deamino-NAD+ + L-Glutamine + H2O → AMP + L-Glutamate + H+ + Nicotinamide adenine dinucleotide + Diphosphate in the cytosol. Nicotinate-mononucleotide adenylyltransferase (EC 6.3.5.1), encoded by I5Q81_RS10095 [WP_066590875_1].
Subsystem: NAD Metabolism

- H+ + Ammonia ⇌ Ammonium in the cytosol. Ammomnium proton dissociation, spontaneous (no gene).
Subsystem: Other

- ATP + H2O → ADP + H+ + Phosphate in the cytosol. Nucleoside-triphosphatase (ATP) (EC 3.6.4.9), encoded by rsgA [WP_066591980_1] or ftsH [WP_066593424_1] or dnaK [WP_066593933_1].
- ATP + H2O → ADP + H+ + Phosphate in the cytosol. ATP maintenance requirement (EC 3.6.1.15, 3.6.1.3, 3.6.1.5), spontaneous (no gene).
Subsystem: Biomass and maintenance functions

- Nitrate + Reduced thioredoxin → H2O + Nitrite + Oxidized thioredoxin in the cytosol. NTRARz, encoded by ahpC [WP_066594529_1].
Subsystem: Nitrite metabolism

- N2-Acetyl-L-ornithine + L-Glutamate ⇌ N-Acetyl-L-glutamate + Ornithine in the cytosol. Ornithine transacetylase (EC 2.3.1.35), encoded by I5Q81_RS09550 [WP_066590692_1] or argJ [WP_066595129_1].
Subsystem: Amino Acid Metabolism

- H+ + Oxalate → CO2 + Formate in the cytosol. Oxalate decarboxylase (EC 4.1.1.2), no gene assigned.
Subsystem: Photorespiration/Glyoxylate Degredation

- ATP + Diphosphate → ADP + Inorganic triphosphate in the cytosol. Polyphosphate kinase, encoded by ppk1 [WP_066593640_1] or WP_084081621.1.
- ATP + Phosphate → ADP + Diphosphate in the cytosol. Polyphosphate kinase, encoded by WP_084081621.1.
Subsystem: Respiration

- O2 + Pyridoxine → Hydrogen peroxide + Pyridoxal in the cytosol. Pyridoxine oxidase (EC 1.4.3.5), encoded by I5Q81_RS00400 [WP_066592277_1].
Subsystem: Vitamin B6 metabolism

- H+ [extracellular space] + Ribitol [extracellular space] → H+ [cytosol] + Ribitol [cytosol]. Ribitol transport in via proton symporter, no gene assigned.
- Nicotinamide adenine dinucleotide + Ribitol ⇌ H+ + Nicotinamide adenine dinucleotide - reduced + D-Ribulose in the cytosol. Ribitol dehydrogenase (EC 1.1.1.56), no gene assigned.
Subsystem: Pentose and glucuronate interconversions

- Isochorismate + Succinic semialdehyde → 2-Succinyl-6-hydroxy-2,4-cyclohexadiene-1-carboxylate + Pyruvate in the cytosol. SHCHCS, no gene assigned.
Subsystem: Cofactor Metabolism

- H+ + Nicotinamide adenine dinucleotide phosphate - reduced + Succinyl-CoA ⇌ Coenzyme A + Nicotinamide adenine dinucleotide phosphate + Succinic semialdehyde in the cytosol. Succinyl-coA reductase (NADPH) (EC 1.2.1.76), no gene assigned.
Subsystem: Oxidoreduction of electron transfer metabolites

- ATP [cytosol] + H2O [cytosol] + Succinate [extracellular space] → ADP [cytosol] + H+ [cytosol] + Phosphate [cytosol] + Succinate [cytosol]. Succinate transport via ABC system, encoded by I5Q81_RS01200 [WP_066592639_1].
Subsystem: SUCC transport

- Succinate [cytosol] + Fumarate [extracellular space] ⇌ Fumarate [cytosol] + Succinate [extracellular space]. Succinate:fumarate antiporter, encoded by dcuC [WP_066591148_1] or I5Q81_RS11165 [WP_066591216_1] or I5Q81_RS03885 [WP_066593853_1] or WP_066595618.1.
Subsystem: FUM transport

- DTDP-L-rhamnose + Nicotinamide adenine dinucleotide phosphate ⇌ DTDP-4-dehydro-6-deoxy-L-mannose + H+ + Nicotinamide adenine dinucleotide phosphate - reduced in the cytosol. DTDP-4-dehydrorhamnose reductase (EC 1.1.1.133), encoded by rfbD [WP_066592138_1].
Subsystem: Lipopolysaccharide biosynthesis

- Hydrogen peroxide + Reduced thioredoxin → 2 H2O + Oxidized thioredoxin in the cytosol. Hydrogen peroxide reductase (thioredoxin) (EC 1.11.1.16), encoded by (I5Q81_RS00650 [WP_066592405_1] and I5Q81_RS00530 [WP_066595707_1]) or (trxA [WP_066593475_1] and I5Q81_RS00530 [WP_066595707_1]).
Subsystem: Cofactor and Prosthetic Group Metabolism

- H2O + Thiamin → 4-Amino-5-hydroxymethyl-2-methylpyrimidine + 4-Methyl-5-(2-hydroxyethyl)-thiazole + H+ in the cytosol. Thiaminase (EC 3.5.99.2), encoded by I5Q81_RS01690 [WP_066592859_1] or I5Q81_RS11430 [WP_084081421_1].
Subsystem: Thiamine metabolism

- 2-Oxoglutarate + L-Tryptophan ⇌ L-Glutamate + Indolepyruvate in the cytosol. Tryptophan transaminase (EC 2.6.1.27), encoded by WP_066590609.1 or I5Q81_RS12265 [WP_066591677_1] or I5Q81_RS04390 [WP_066594006_1].
Subsystem: Tryptophan metabolism

- H2O + UDP-N-acetyl-D-glucosamine → N-Acetyl-D-mannosamine + H+ + UDP in the cytosol. UDP-N-acetyl-D-glucosamine 2-epimerase (Hydrolysis) (EC 5.1.3.7), encoded by WP_084081592.1.
Subsystem: Aminosugar metabolism